A KEGG organism pathway
Organism: Chlamydomonas reinhardtii (Eukaryotes > Plants > Green algae > Chlorophyceae)
The steps and any description are KEGG's general ones. This genome's genes are matched to them by orthology.
Only part of this genome's gene assignments is listed here.

Reaction sequence 1
Step 1: Pyruvate => (S)-2-Acetolactate. (S)-2-Acetolactate + CO2 <=> 2 Pyruvate (R00226, EC 2.2.1.6). Catalysed by acetolactate synthase I/II/III large subunit: CHLRE_09g386758v5; acetolactate synthase I/III small subunit: CHLRE_01g055453v5.
Step 2: (S)-2-Acetolactate <=> 3-Hydroxy-3-methyl-2-oxobutanoic acid (R05071, EC 1.1.1.86). Catalysed by ketol-acid reductoisomerase: CHLRE_10g434750v5.
Step 3: 3-Hydroxy-3-methyl-2-oxobutanoic acid => (R)-2,3-Dihydroxy-3-methylbutanoate. (R)-2,3-Dihydroxy-3-methylbutanoate + NADP+ <=> 3-Hydroxy-3-methyl-2-oxobutanoic acid + NADPH + H+ (R04440, EC 1.1.1.86). Catalysed by ketol-acid reductoisomerase: CHLRE_10g434750v5.
- Alternative to steps 2-3: (S)-2-Acetolactate => (R)-2,3-Dihydroxy-3-methylbutanoate. (R)-2,3-Dihydroxy-3-methylbutanoate + NADP+ <=> (S)-2-Acetolactate + NADPH + H+ (R04439, EC 1.1.1.86). Catalysed by ketol-acid reductoisomerase: CHLRE_10g434750v5.
Step 4: (R)-2,3-Dihydroxy-3-methylbutanoate => 3-Methyl-2-oxobutanoic acid. (R)-2,3-Dihydroxy-3-methylbutanoate <=> 3-Methyl-2-oxobutanoic acid + H2O (R04441, EC 4.2.1.9). Catalysed by dihydroxy-acid dehydratase: CHLRE_03g206600v5.
Step 5: 3-Methyl-2-oxobutanoic acid <=> L-Valine. L-Valine + 2-Oxoglutarate <=> 3-Methyl-2-oxobutanoic acid + L-Glutamate (R01214, EC 2.6.1.42). Catalysed by branched-chain amino acid aminotransferase: CHLRE_02g081400v5, CHLRE_05g245900v5.
Step 6: New starting compound: 2-Oxobutanoate => (S)-2-Aceto-2-hydroxybutanoate. Pyruvate + 2-Oxobutanoate <=> (S)-2-Aceto-2-hydroxybutanoate + CO2 (R08648, EC 2.2.1.6). Catalysed by acetolactate synthase I/II/III large subunit: CHLRE_09g386758v5; acetolactate synthase I/III small subunit: CHLRE_01g055453v5.
Step 7: (S)-2-Aceto-2-hydroxybutanoate <=> (R)-3-Hydroxy-3-methyl-2-oxopentanoate (R05069, EC 1.1.1.86). Catalysed by ketol-acid reductoisomerase: CHLRE_10g434750v5.
Step 8: (R)-3-Hydroxy-3-methyl-2-oxopentanoate => (R)-2,3-Dihydroxy-3-methylpentanoate. (R)-2,3-Dihydroxy-3-methylpentanoate + NADP+ <=> (R)-3-Hydroxy-3-methyl-2-oxopentanoate + NADPH + H+ (R05068, EC 1.1.1.86). Catalysed by ketol-acid reductoisomerase: CHLRE_10g434750v5.
Step 9: (R)-2,3-Dihydroxy-3-methylpentanoate => (S)-3-Methyl-2-oxopentanoic acid. (R)-2,3-Dihydroxy-3-methylpentanoate <=> (S)-3-Methyl-2-oxopentanoic acid + H2O (R05070, EC 4.2.1.9). Catalysed by dihydroxy-acid dehydratase: CHLRE_03g206600v5.
Step 10: (S)-3-Methyl-2-oxopentanoic acid <=> L-Isoleucine. L-Isoleucine + 2-Oxoglutarate <=> (S)-3-Methyl-2-oxopentanoic acid + L-Glutamate (R02199, EC 2.6.1.42). Catalysed by branched-chain amino acid aminotransferase: CHLRE_02g081400v5, CHLRE_05g245900v5.

Reaction sequence 2
Step 1: Oxaloacetate + Acetyl-CoA => Citrate. Citrate + CoA <=> Acetyl-CoA + H2O + Oxaloacetate (R00351, EC 2.3.3.1). Catalysed by citrate synthase: CHLRE_03g149100v5, CHLRE_12g514750v5.
Step 2: Citrate => Isocitrate. Citrate <=> cis-Aconitate + H2O (R01325, EC 4.2.1.3). Catalysed by aconitate hydratase: CHLRE_01g042750v5. Then: Isocitrate <=> cis-Aconitate + H2O (R01900, EC 4.2.1.3). Catalysed by aconitate hydratase: CHLRE_01g042750v5. Alternatively: Citrate <=> Isocitrate (R01324, EC 4.2.1.3). Catalysed by aconitate hydratase: CHLRE_01g042750v5.
Step 3: Isocitrate => 2-Oxoglutarate. Isocitrate + NADP+ <=> Oxalosuccinate + NADPH + H+ (R01899, EC 1.1.1.42). Catalysed by isocitrate dehydrogenase: CHLRE_04g214500v5. Then: Oxalosuccinate <=> 2-Oxoglutarate + CO2 (R00268, EC 1.1.1.42). Catalysed by isocitrate dehydrogenase: CHLRE_04g214500v5. Alternatively: Isocitrate + NADP+ <=> 2-Oxoglutarate + CO2 + NADPH + H+ (R00267, EC 1.1.1.42). Catalysed by isocitrate dehydrogenase: CHLRE_04g214500v5. Alternatively: Isocitrate + NAD+ <=> 2-Oxoglutarate + CO2 + NADH + H+ (R00709, EC 1.1.1.41). Catalysed by isocitrate dehydrogenase (NAD+): CHLRE_02g143250v5, CHLRE_17g728800v5.

Reaction sequence 3
Step 1: L-Glutamate => N-Acetyl-L-glutamate. Acetyl-CoA + L-Glutamate <=> CoA + N-Acetyl-L-glutamate (R00259, EC 2.3.1.1). Catalysed by glutamate N-acetyltransferase / amino-acid N-acetyltransferase: CHLRE_16g694850v5; amino-acid N-acetyltransferase: CHLRE_02g144800v5.
Step 2: N-Acetyl-L-glutamate => N-Acetyl-L-glutamate 5-phosphate. ATP + N-Acetyl-L-glutamate <=> ADP + N-Acetyl-L-glutamate 5-phosphate (R02649, EC 2.7.2.8). Catalysed by acetylglutamate kinase: CHLRE_01g015000v5.
Step 3: N-Acetyl-L-glutamate 5-phosphate => N-Acetyl-L-glutamate 5-semialdehyde. N-Acetyl-L-glutamate 5-semialdehyde + Orthophosphate + NADP+ <=> N-Acetyl-L-glutamate 5-phosphate + NADPH + H+ (R03443, EC 1.2.1.38). Catalysed by N-acetyl-gamma-glutamyl-phosphate reductase: CHLRE_03g146187v5.
Step 4: N-Acetyl-L-glutamate 5-semialdehyde => N-Acetylornithine. N-Acetylornithine + 2-Oxoglutarate <=> N-Acetyl-L-glutamate 5-semialdehyde + L-Glutamate (R02283, EC 2.6.1.11). Catalysed by acetylornithine aminotransferase: CHLRE_06g278163v5.
Step 5: N-Acetylornithine => L-Ornithine. N-Acetylornithine + H2O <=> Acetate + L-Ornithine (R00669, EC 3.5.1.16). Catalysed by acetylornithine deacetylase: CHLRE_02g105500v5. Alternatively: N-Acetylornithine + L-Glutamate <=> L-Ornithine + N-Acetyl-L-glutamate (R02282, EC 2.3.1.35). Catalysed by glutamate N-acetyltransferase / amino-acid N-acetyltransferase: CHLRE_16g694850v5.

Reaction sequence 4
Step 1: 3-Methyl-2-oxobutanoic acid + Acetyl-CoA => alpha-Isopropylmalate. alpha-Isopropylmalate + CoA <=> Acetyl-CoA + 3-Methyl-2-oxobutanoic acid + H2O (R01213, EC 2.3.3.13). Catalysed by 2-isopropylmalate synthase: CHLRE_06g258733v5.
Step 2: alpha-Isopropylmalate => (2R,3S)-3-Isopropylmalate. alpha-Isopropylmalate <=> 2-Isopropylmaleate + H2O (R03968, EC 4.2.1.33). Catalysed by 3-isopropylmalate/(R)-2-methylmalate dehydratase large subunit: CHLRE_01g004500v5; 3-isopropylmalate/(R)-2-methylmalate dehydratase small subunit: CHLRE_06g252650v5. Then: (2R,3S)-3-Isopropylmalate <=> 2-Isopropylmaleate + H2O (R04001, EC 4.2.1.33). Catalysed by 3-isopropylmalate/(R)-2-methylmalate dehydratase large subunit: CHLRE_01g004500v5; 3-isopropylmalate/(R)-2-methylmalate dehydratase small subunit: CHLRE_06g252650v5.
Step 3: (2R,3S)-3-Isopropylmalate => 4-Methyl-2-oxopentanoate. (2R,3S)-3-Isopropylmalate + NAD+ <=> (2S)-2-Isopropyl-3-oxosuccinate + NADH + H+ (R04426, EC 1.1.1.85). Catalysed by 3-isopropylmalate dehydrogenase: CHLRE_07g325400v5. Then: 4-Methyl-2-oxopentanoate + CO2 <=> (2S)-2-Isopropyl-3-oxosuccinate (R01652). Non-enzymatic.

Reaction sequence 5 (genes listed for only part of it)
Step 1: Pyruvate => (R)-2-Methylmalate. Reaction R07399.
Step 2: (R)-2-Methylmalate => 2-Methylmaleate. (R)-2-Methylmalate <=> 2-Methylmaleate + H2O (R03896, EC 4.2.1.35). Catalysed by 3-isopropylmalate/(R)-2-methylmalate dehydratase large subunit: CHLRE_01g004500v5; 3-isopropylmalate/(R)-2-methylmalate dehydratase small subunit: CHLRE_06g252650v5.
Step 3: 2-Methylmaleate => D-erythro-3-Methylmalate. 2-Methylmaleate + H2O <=> D-erythro-3-Methylmalate (R03898, EC 4.2.1.35). Catalysed by 3-isopropylmalate/(R)-2-methylmalate dehydratase large subunit: CHLRE_01g004500v5; 3-isopropylmalate/(R)-2-methylmalate dehydratase small subunit: CHLRE_06g252650v5.
Step 4: D-erythro-3-Methylmalate => 2-Oxobutanoate. 2-Oxobutanoate + CO2 + NADH + H+ <=> D-erythro-3-Methylmalate + NAD+ (R00994, EC 1.1.1.85). Catalysed by 3-isopropylmalate dehydrogenase: CHLRE_07g325400v5.

Further reactions
- L-Aspartate => 4-Phospho-L-aspartate. ATP + L-Aspartate <=> ADP + 4-Phospho-L-aspartate (R00480, EC 2.7.2.4). Catalysed by aspartate kinase: CHLRE_10g458500v5.
- 4-Phospho-L-aspartate => L-Aspartate 4-semialdehyde. L-Aspartate 4-semialdehyde + Orthophosphate + NADP+ <=> 4-Phospho-L-aspartate + NADPH + H+ (R02291, EC 1.2.1.11). Catalysed by aspartate-semialdehyde dehydrogenase: CHLRE_09g389689v5.
- 2-Oxoglutarate <=> L-Glutamate. L-Alanine + 2-Oxoglutarate <=> Pyruvate + L-Glutamate (R00258, EC 2.6.1.2). Catalysed by alanine transaminase: CHLRE_06g284700v5; glutamate--glyoxylate aminotransferase: CHLRE_10g451950v5.
- Links 2-Oxoglutarate + L-Phenylalanine and L-Glutamate + Phenylpyruvate. L-Phenylalanine + 2-Oxoglutarate <=> Phenylpyruvate + L-Glutamate (R00694, EC 2.6.1.1). Catalysed by aspartate aminotransferase, chloroplastic: CHLRE_02g097900v5; aspartate aminotransferase, cytoplasmic: CHLRE_09g387726v5; aspartate aminotransferase, mitochondrial: CHLRE_06g257950v5.
- Links 2-Oxoglutarate + L-Tyrosine and L-Glutamate + 3-(4-Hydroxyphenyl)pyruvate. L-Tyrosine + 2-Oxoglutarate <=> 3-(4-Hydroxyphenyl)pyruvate + L-Glutamate (R00734, EC 2.6.1.1). Catalysed by aspartate aminotransferase, chloroplastic: CHLRE_02g097900v5; aspartate aminotransferase, cytoplasmic: CHLRE_09g387726v5; aspartate aminotransferase, mitochondrial: CHLRE_06g257950v5.
- 2-Oxoglutarate => Succinyl-CoA. 2-Oxoglutarate + CoA + NAD+ <=> Succinyl-CoA + CO2 + NADH + H+ (R08549, EC 1.2.1.105). Catalysed by 2-oxoglutarate dehydrogenase E1 component: CHLRE_12g537200v5; dihydrolipoyl dehydrogenase: CHLRE_01g016514v5, CHLRE_18g749847v5; 2-oxoglutarate dehydrogenase E2 component (dihydrolipoamide succinyltransferase): CHLRE_07g343433v5, CHLRE_07g343700v5.
- 2-Oxoadipate => Glutaryl-CoA. 2-Oxoadipate + CoA + NAD+ <=> Glutaryl-CoA + CO2 + NADH + H+ (R01933, EC 1.2.1.-). Catalysed by dihydrolipoyl dehydrogenase: CHLRE_01g016514v5, CHLRE_18g749847v5; 2-oxoglutarate dehydrogenase E2 component (dihydrolipoamide succinyltransferase): CHLRE_07g343433v5, CHLRE_07g343700v5.
- Pyruvate => Acetyl-CoA. Pyruvate + CoA + NAD+ <=> Acetyl-CoA + CO2 + NADH + H+ (R00209, EC 1.2.1.104). Catalysed by pyruvate dehydrogenase E1 component subunit alpha: CHLRE_02g099850v5, CHLRE_07g337650v5; pyruvate dehydrogenase E1 component subunit beta: CHLRE_03g194200v5, CHLRE_16g677026v5; dihydrolipoyl dehydrogenase: CHLRE_01g016514v5, CHLRE_18g749847v5; pyruvate dehydrogenase E2 component (dihydrolipoyllysine-residue acetyltransferase): CHLRE_03g158900v5, CHLRE_06g252550v5, CHLRE_09g386735v5.
- 3-Methyl-2-oxobutanoic acid => 2-Methylpropanoyl-CoA. 3-Methyl-2-oxobutanoic acid + CoA + NAD+ <=> 2-Methylpropanoyl-CoA + CO2 + NADH + H+ (R01210, EC 1.2.1.25). Catalysed by 2-oxoisovalerate dehydrogenase E1 component subunit alpha: CHLRE_12g539900v5; 2-oxoisovalerate dehydrogenase E1 component subunit beta: CHLRE_06g311050v5; dihydrolipoyl dehydrogenase: CHLRE_01g016514v5, CHLRE_18g749847v5.
- 2-Oxobutanoate <=> (S)-2-Aminobutanoate. (S)-2-Aminobutanoate + 2-Oxoglutarate <=> 2-Oxobutanoate + L-Glutamate (R10991, EC 2.6.1.42). Catalysed by branched-chain amino acid aminotransferase: CHLRE_02g081400v5, CHLRE_05g245900v5.
- 2-Oxobutanoate <=> (S)-2-Aminobutanoate. L-Alanine + 2-Oxobutanoate <=> Pyruvate + (S)-2-Aminobutanoate (R10992, EC 2.6.1.44). Catalysed by alanine-glyoxylate transaminase / (R)-3-amino-2-methylpropionate-pyruvate transaminase: CHLRE_03g182800v5.
- (S)-3-Methyl-2-oxopentanoic acid => (S)-2-Methylbutanoyl-CoA. (S)-3-Methyl-2-oxopentanoic acid + CoA + NAD+ <=> (S)-2-Methylbutanoyl-CoA + CO2 + NADH + H+ (R03171, EC 1.2.1.25). Catalysed by 2-oxoisovalerate dehydrogenase E1 component subunit alpha: CHLRE_12g539900v5; 2-oxoisovalerate dehydrogenase E1 component subunit beta: CHLRE_06g311050v5; dihydrolipoyl dehydrogenase: CHLRE_01g016514v5, CHLRE_18g749847v5.
- Oxaloacetate <=> L-Aspartate. L-Aspartate + 2-Oxoglutarate <=> Oxaloacetate + L-Glutamate (R00355, EC 2.6.1.1). Catalysed by aspartate aminotransferase, chloroplastic: CHLRE_02g097900v5; aspartate aminotransferase, cytoplasmic: CHLRE_09g387726v5; aspartate aminotransferase, mitochondrial: CHLRE_06g257950v5.
- alpha-Isopropylmalate => (2R,3S)-3-Isopropylmalate. (2R,3S)-3-Isopropylmalate <=> alpha-Isopropylmalate (R10170, EC 4.2.1.33). Catalysed by 3-isopropylmalate/(R)-2-methylmalate dehydratase large subunit: CHLRE_01g004500v5; 3-isopropylmalate/(R)-2-methylmalate dehydratase small subunit: CHLRE_06g252650v5.
- (2R,3S)-3-Isopropylmalate => 4-Methyl-2-oxopentanoate. (2R,3S)-3-Isopropylmalate + NAD+ <=> 4-Methyl-2-oxopentanoate + CO2 + NADH + H+ (R10052, EC 1.1.1.85). Catalysed by 3-isopropylmalate dehydrogenase: CHLRE_07g325400v5.
- 4-Methyl-2-oxopentanoate <=> L-Leucine. L-Leucine + 2-Oxoglutarate <=> 4-Methyl-2-oxopentanoate + L-Glutamate (R01090, EC 2.6.1.42). Catalysed by branched-chain amino acid aminotransferase: CHLRE_02g081400v5, CHLRE_05g245900v5.
- 4-Methyl-2-oxopentanoate => 3-Methylbutanoyl-CoA. 4-Methyl-2-oxopentanoate + CoA + NAD+ <=> 3-Methylbutanoyl-CoA + CO2 + NADH + H+ (R01651, EC 1.2.1.25). Catalysed by 2-oxoisovalerate dehydrogenase E1 component subunit alpha: CHLRE_12g539900v5; 2-oxoisovalerate dehydrogenase E1 component subunit beta: CHLRE_06g311050v5; dihydrolipoyl dehydrogenase: CHLRE_01g016514v5, CHLRE_18g749847v5.
- L-Alanine <=> Pyruvate. L-Alanine + Glyoxylate <=> Pyruvate + Glycine (R00369, EC 2.6.1.44). Catalysed by alanine-glyoxylate transaminase / (R)-3-amino-2-methylpropionate-pyruvate transaminase: CHLRE_03g182800v5; alanine-glyoxylate transaminase / serine-glyoxylate transaminase / serine-pyruvate transaminase: CHLRE_01g005150v5, CHLRE_06g294650v5; glutamate--glyoxylate aminotransferase: CHLRE_10g451950v5.
- 2-(2'-Methylthio)ethylmalic acid <=> 3-(2'-Methylthio)ethylmalic acid (R08620, EC 4.2.1.170). Catalysed by 3-isopropylmalate/(R)-2-methylmalate dehydratase large subunit: CHLRE_01g004500v5.
- Links 2-Oxo-5-methylthiopentanoic acid and Homomethionine. 2-Oxo-5-methylthiopentanoic acid + L-Amino acid <=> Homomethionine + 2-Oxo acid (R08622, EC 2.6.1.-). Catalysed by branched-chain amino acid aminotransferase: CHLRE_02g081400v5, CHLRE_05g245900v5.
- 2-(3'-Methylthio)propylmalic acid <=> 3-(3'-Methylthio)propylmalic acid (R08624, EC 4.2.1.170). Catalysed by 3-isopropylmalate/(R)-2-methylmalate dehydratase large subunit: CHLRE_01g004500v5.
- Links 2-Oxo-6-methylthiohexanoic acid and Dihomomethionine. 2-Oxo-6-methylthiohexanoic acid + L-Amino acid <=> Dihomomethionine + 2-Oxo acid (R08626, EC 2.6.1.-). Catalysed by branched-chain amino acid aminotransferase: CHLRE_02g081400v5, CHLRE_05g245900v5.
- 2-(4'-Methylthio)butylmalic acid <=> 3-(4'-Methylthio)butylmalic acid (R08628, EC 4.2.1.170). Catalysed by 3-isopropylmalate/(R)-2-methylmalate dehydratase large subunit: CHLRE_01g004500v5.
- 2-(5'-Methylthio)pentylmalic acid <=> 3-(5'-Methylthio)pentylmalic acid (R08634, EC 4.2.1.170). Catalysed by 3-isopropylmalate/(R)-2-methylmalate dehydratase large subunit: CHLRE_01g004500v5.
- 2-(6'-Methylthio)hexylmalic acid <=> 3-(6'-Methylthio)hexylmalic acid (R08641, EC 4.2.1.170). Catalysed by 3-isopropylmalate/(R)-2-methylmalate dehydratase large subunit: CHLRE_01g004500v5.
- 2-(7'-Methylthio)heptylmalic acid <=> 3-(7'-Methylthio)heptylmalic acid (R08645, EC 4.2.1.170). Catalysed by 3-isopropylmalate/(R)-2-methylmalate dehydratase large subunit: CHLRE_01g004500v5.

This pathway is 2-Oxocarboxylic acid metabolism - Chlamydomonas reinhardtii.
KEGG pathway cre01210
Class: Pathway map

2-Oxocarboxylic acids, also called 2-oxo acids and alpha-keto acids, are the most elementary set of metabolites that includes pyruvate (2-oxopropanoate), 2-oxobutanoate, oxaloacetate (2-oxosuccinate) and 2-oxoglutarate. This diagram illustrates the architecture of chain extension and modification reaction modules for 2-oxocarboxylic acids. The chain extension module RM001 is a tricarboxylic pathway where acetyl-CoA derived carbon is used to extend the chain length by one. The chain modification modules RM002 (including RM032) and RM033, together with a reductive amination step (RC00006 or RC00036), generate basic and branched-chain amino acids, respectively. The modification module RM030 is used in the biosynthesis of glucosinolates, a class of plant secondary metabolites, for conversion to oxime followed by addition of thio-glucose moiety. Furthermore, the chain extension from 2-oxoadipate to 2-oxosuberate is followed by coenzyme B biosynthesis in methonogenic archaea.

Modules complete in this genome
- Valine/isoleucine biosynthesis, pyruvate => valine / 2-oxobutanoate => isoleucine (M00019)
- Ornithine biosynthesis, glutamate => ornithine (M00028)
- Citrate cycle, first carbon oxidation, oxaloacetate => 2-oxoglutarate (M00010)
- Leucine biosynthesis, 2-oxoisovalerate => 2-oxoisocaproate (M00432)
- Pyruvate oxidation, pyruvate => acetyl-CoA (M00307)
